Path2Models BMID000000141307: Retinol metabolism
Organism: Isoptericola variabilis (strain 225)
3 reactions and 3 genes.
The model assigns no subsystems; reactions are grouped by the KEGG pathway of their KEGG reaction, so a group may be only a fragment of its pathway. Arrows are two-way because the pipeline did not curate directions.

- H(+) + NADH(2-) + retinal <-> all-trans-retinol + NAD(+) in the intracellular. retinol:NAD+ oxidoreductase (EC 1.1.1.1, 1.1.1.105), encoded by Isova_1110. KEGG R02124.
- H(+) + retinal + NADPH <-> all-trans-retinol + NADP(+) in the intracellular. retinol: NADP+ oxidoreductase (EC 1.1.1.-, 1.1.1.105, 1.1.1.300), encoded by Isova_1110. KEGG R08379.
- H2O + all-trans-retinyl palmitate <-> H(+) + palmitate + all-trans-retinol in the intracellular. retinyl-palmitate palmitohydrolase (EC 3.1.1.-, 3.1.1.1, 3.1.1.13, 3.1.1.21, 3.1.1.3, 3.1.1.64), encoded by MetaCyc_GI39_194_MONOMER or MetaCyc_GI39_1419_MONOMER. KEGG R02368.